One subsystem of Path2Models BMID000000141817, a genome-scale metabolic model of Orientia tsutsugamushi (strain Ikeda): 1 reaction and 1 gene.
The model assigns no subsystems; reactions are grouped by the KEGG pathway of their KEGG reaction, so a group may be only a fragment of its pathway. Arrows are two-way because the pipeline did not curate directions.

1. 1D-myo-Inositol 3-phosphate phosphohydrolase, EC 3.1.3.25
   H2O + 1D-myo-inositol 3-phosphate(2-) <=> myo-inositol + phosphate  (intracellular)
   Genes: OTT_0009

Subsystem: Streptomycin biosynthesis